Biosynthesis of vancomycin group antibiotics in Cronobacter sakazakii (strain ATCC BAA-894)
Subsystem of Path2Models BMID000000141300, a genome-scale metabolic model of Cronobacter sakazakii (strain ATCC BAA-894). It holds 1 reaction and 2 genes.
The model assigns no subsystems; reactions are grouped by the KEGG pathway of their KEGG reaction, so a group may be only a fragment of its pathway. Arrows are two-way because the pipeline did not curate directions.

reaction | equation | compartment | EC | gene rule | PMID
MNXR5009_i: dTDPglucose 4,6-hydro-lyase | H2O + dTDP-4-dehydro-6-deoxy-alpha-D-glucose <-> dTDP-alpha-D-glucose | intracellular | 4.2.1.46 | ESA_01178 or MetaCyc_GJ80_1173_MONOMER | -